Model Exported from COBRA Toolbox (hongzhonglu/yeast_GEM_multi_omics_analysis): Starch and sucrose metabolism
Organism: Saccharomyces cerevisiae S288C
13 reactions and 28 genes.

1. 1,3-beta-glucan synthase (r_0005)
   UDP-D-glucose → (1->3)-beta-D-glucan + H+ + UDP  (cytoplasm)
   Genes: (RHO1 and FKS1) or (RHO1 and GSC2) or (RHO1 and FKS3)
   Note: MetaNetX ID curated (PR #220)

2. 1,6-beta-glucan synthase (r_0006)
   UDP-D-glucose → (1->6)-beta-D-glucan + H+ + UDP  (cytoplasm)
   Genes: SKN1 or KRE6

3. alpha,alpha-trehalose-phosphate synthase (UDP-forming) (r_0195)
   D-glucose 6-phosphate + UDP-D-glucose → alpha,alpha-trehalose 6-phosphate + H+ + UDP  (cytoplasm)
   Genes: (TPS1 and TPS2 and TSL1) or (TPS1 and TPS2 and TPS3)
   Note: MetaNetX ID curated (PR #220)

4. trehalose-phosphatase (r_1051)
   alpha,alpha-trehalose 6-phosphate + H2O → phosphate + trehalose  (cytoplasm)
   Genes: (TPS1 and TPS2 and TSL1) or (TPS1 and TPS2 and TPS3)

5. alpha,alpha-trehalase (r_0194)
   H2O + trehalose → 2 D-glucose  (cytoplasm)
   Genes: NTH1

6. alpha-glucosidase (r_0198)
   H2O + maltose → 2 D-glucose  (cytoplasm)
   Genes: MAL32 or IMA1 or MAL12 or IMA3 or IMA5 or IMA4
   Note: MetaNetX ID curated (PR #220) | KEGG ID curated (PR #220) | alternative KEGG ID R06084 (PR #220)

7. exo-1,3-beta-glucan glucohydrase (r_0370)
   (1->3)-beta-D-glucan + H2O → D-glucose  (cytoplasm)
   Genes: EXG2 or BGL2 or EXG1 or DSE4 or SPR1

8. alpha-glucosidase (r_4420)
   H2O + turanose ⇌ D-fructose + D-glucose  (cytoplasm)
   Genes: MAL32 or MAL12

9. glycogen (starch) synthase (r_0510)
   UDP-D-glucose → glycogen + H+ + UDP  (cytoplasm)
   Genes: (GSY1 and GLG2) or (GSY1 and GLG1) or (GLG2 and GSY2) or (GLG1 and GSY2)
   Note: MetaNetX ID curated (PR #220) | model.S(610,399) curated (PR #222)

10. glucan 1,4-alpha-glucosidase (r_0463)
   glycogen + H2O → D-glucose  (cytoplasm)
   Genes: GDB1

11. sucrose hydrolyzing enzyme (r_1024)
   H2O + sucrose → D-fructose + D-glucose  (cytoplasm)
   Genes: SUC2

12. alpha-glucosidase (r_4378)
   H2O + 6-O-alpha-D-glucopyranosyl-D-fructofuranose → D-fructose + D-glucose  (cytoplasm)

13. Maltodextrin glucosidase (maltotriose) (r_4400)
   H2O + alpha-maltotriose → D-glucose + maltose  (cytoplasm)
   Genes: MAL32 or MAL12